Model Exported from COBRA Toolbox (emilpaulitz/PCM), a genome-scale metabolic model of Arabidopsis thaliana: subsystems with one or two reactions (part 2 of 2)

oxylipin metabolism
- [FA0200] FA 18:4;O [(9Z)-(13S)-12,13-Epoxyoctadeca-9,11,15-trienoate] -> [FA0201] FA 18:4;O [(15Z)-12-Oxophyto-10,15-dienoate] in the chloroplastMembrane. Allene oxide cyclase (EC 5.3.99.6), encoded by GH714_032256 or GH714_041046.

MetaCyc:geranyl diphosphate biosynthesis
- [PR0101] Isopentenyl_diphosphate + Dimethylallyl_diphosphate -> Diphosphate, Pyrophosphate + Geranyl_diphosphate in the chloroplast. dimethylallyltranstransferase_d0 (EC 2.5.1.1), encoded by GH714_012127.

MetaCyc:trans, trans-farnesyl diphosphate biosynthesis
- [PR0101] Isopentenyl_diphosphate + Dimethylallyl_diphosphate -> Diphosphate, Pyrophosphate + Geranyl_diphosphate in the chloroplast. dimethylallyltranstransferase_d0 (EC 2.5.1.1), encoded by GH714_012127.
- [PR0101] Isopentenyl_diphosphate + Geranyl_diphosphate -> Diphosphate, Pyrophosphate + [PR010301] trans_trans-Farnesyl_diphosphate in the chloroplast. (2E,6E)-farnesyl diphosphate synthase (EC 2.5.1.10), encoded by AT3G14510 or GGPS3 or (GGR and lcl_JAAGAX010000018.1_prot_KAF2283606.1_1031).

MetaCyc:polyisoprenoid biosynthesis
- [PR0101] Isopentenyl_diphosphate + Geranyl_diphosphate -> Diphosphate, Pyrophosphate + [PR010301] trans_trans-Farnesyl_diphosphate in the chloroplast. (2E,6E)-farnesyl diphosphate synthase (EC 2.5.1.10), encoded by AT3G14510 or GGPS3 or (GGR and lcl_JAAGAX010000018.1_prot_KAF2283606.1_1031).

MetaCyc:geranylgeranyl diphosphate biosynthesis
- [PR0101] Isopentenyl_diphosphate + [PR010301] trans_trans-Farnesyl_diphosphate <-> Diphosphate, Pyrophosphate + Geranylgeranyl_diphosphate in the chloroplast. geranylgeranyl pyrophosphate synthetase d0 (EC 2.5.1.29), encoded by lcl_JAAGAX010000016.1_prot_KAF2287648.1_2553 or lcl_JAAGAX010000005.1_prot_KAF2314460.1_1367 or lcl_JAAGAX010000016.1_prot_KAF2287644.1_2556 or lcl_JAAGAX010000016.1_prot_KAF2287648.1_2553 or AT2G18620 or AT3G14510 or AT3G14530 or GGPS3 or AT3G29430 or AT3G32040 or lcl_JAAGAX010000018.1_prot_KAF2283606.1_1031 or (GGR and lcl_JAAGAX010000018.1_prot_KAF2283606.1_1031).

MetaCyc:plaunotol biosynthesis
- [PR0101] Isopentenyl_diphosphate + [PR010301] trans_trans-Farnesyl_diphosphate <-> Diphosphate, Pyrophosphate + Geranylgeranyl_diphosphate in the chloroplast. geranylgeranyl pyrophosphate synthetase d0 (EC 2.5.1.29), encoded by lcl_JAAGAX010000016.1_prot_KAF2287648.1_2553 or lcl_JAAGAX010000005.1_prot_KAF2314460.1_1367 or lcl_JAAGAX010000016.1_prot_KAF2287644.1_2556 or lcl_JAAGAX010000016.1_prot_KAF2287648.1_2553 or AT2G18620 or AT3G14510 or AT3G14530 or GGPS3 or AT3G29430 or AT3G32040 or lcl_JAAGAX010000018.1_prot_KAF2283606.1_1031 or (GGR and lcl_JAAGAX010000018.1_prot_KAF2283606.1_1031).

Redox cofactors
- O2, oxygen + 2 Plastoquinol-9 -> 2 H2O, water + 2 Plastoquinone-9 in the chloroplast. Alternative NAD(P)H-ubiquinone oxidoreductase C1 (EC 1.10.3.11), no gene assigned.

MetaCyc:alpha-carotene biosynthesis
- Lycopene -> delta-Carotene in the chloroplast. carotenoid psi-end group lyase (decyclizing); 5.5.1.18, no gene assigned.
- delta-Carotene -> alpha-Carotene in the chloroplast. carotenoid beta-end group lyase (decyclizing); 5.5.1.19, no gene assigned.

MetaCyc:lutein biosynthesis
- delta-Carotene -> alpha-Carotene in the chloroplast. carotenoid beta-end group lyase (decyclizing); 5.5.1.19, no gene assigned.

MetaCyc:L-asparagine biosynthesis I
- H2O, water + Adenosine 5-triphosphate + Aspartate + Glutamine -> Diphosphate, Pyrophosphate + Adenosine 5-monophosphate + Glutamate + H+, proton + L-Asparagine in the chloroplast. L-aspartate:L-glutamine amido-ligase (AMP-forming) (EC 6.3.5.4), no gene assigned.

MetaCyc:4-aminobenzoate biosynthesis I
- Glutamine + H+, proton + Chorismate -> Glutamate + 4-Amino-4-deoxychorismate in the chloroplast. chorismate:L-glutamine aminotransferase; 2.6.1.85, no gene assigned.
- 4-Amino-4-deoxychorismate -> Pyruvate + H+, proton + 4-Aminobenzoate; p-ABA in the chloroplast. 4-amino-4-deoxychorismate pyruvate-lyase; 4.1.3.38, encoded by (AT1G24807 and ASA2 and AT3G55870 and AT5G57890) or (lcl_JAAGAX010000008.1_prot_KAF2305695.1_2722 and ASA2 and AT3G55870 and AT5G57890) or (ASB1 and ASA2 and AT3G55870 and AT5G57890) or (AT1G24807 and ASA2 and ASA1 and AT5G57890) or (lcl_JAAGAX010000008.1_prot_KAF2305695.1_2722 and ASA2 and ASA1 and AT5G57890) or (ASB1 and ASA2 and ASA1 and AT5G57890).

MetaCyc:tetrahydrofolate biosynthesis II
- Glutamine + H+, proton + Chorismate -> Glutamate + 4-Amino-4-deoxychorismate in the chloroplast. chorismate:L-glutamine aminotransferase; 2.6.1.85, no gene assigned.
- 4-Amino-4-deoxychorismate -> Pyruvate + H+, proton + 4-Aminobenzoate; p-ABA in the chloroplast. 4-amino-4-deoxychorismate pyruvate-lyase; 4.1.3.38, encoded by (AT1G24807 and ASA2 and AT3G55870 and AT5G57890) or (lcl_JAAGAX010000008.1_prot_KAF2305695.1_2722 and ASA2 and AT3G55870 and AT5G57890) or (ASB1 and ASA2 and AT3G55870 and AT5G57890) or (AT1G24807 and ASA2 and ASA1 and AT5G57890) or (lcl_JAAGAX010000008.1_prot_KAF2305695.1_2722 and ASA2 and ASA1 and AT5G57890) or (ASB1 and ASA2 and ASA1 and AT5G57890).

MetaCyc:adenine and adenosine salvage II
- Diphosphate, Pyrophosphate + Adenosine 5-monophosphate <-> 5-Phosphoribosyl 1-pyrophosphate + Adenine in the chloroplast. AMP:diphosphate phospho-D-ribosyltransferase (EC 2.4.2.7), encoded by APT1.

MetaCyc:S-methyl-5-thio-alpha-D-ribose 1-phosphate degradation I
- H2O, water + 2-Oxoglutaramate -> Ammonia + alpha-Ketoglutarate, 2-Oxoglutarate + H+, proton in the chloroplast. 2-oxoglutaramate amidohydrolase (EC 3.5.1.111, 3.5.1.3), encoded by AT5G12040. Imported from aragem model, gpr from Uniprot

MetaCyc:3-(4-hydroxyphenyl)pyruvate biosynthesis
- alpha-Ketoglutarate, 2-Oxoglutarate + H+, proton + L-Tyrosine <-> Glutamate + 3-(4-Hydroxyphenyl)pyruvate in the chloroplast. L-tyrosine:2-oxoglutarate aminotransferase (EC 2.6.1.1, 2.6.1.9), encoded by ASP5 or ASP3 or HISN6B or HPA1 or AAT.

MetaCyc:L-tyrosine degradation I
- alpha-Ketoglutarate, 2-Oxoglutarate + H+, proton + L-Tyrosine <-> Glutamate + 3-(4-Hydroxyphenyl)pyruvate in the chloroplast. L-tyrosine:2-oxoglutarate aminotransferase (EC 2.6.1.1, 2.6.1.9), encoded by ASP5 or ASP3 or HISN6B or HPA1 or AAT.
- O2, oxygen + 3-(4-Hydroxyphenyl)pyruvate -> CO2, carbon dioxide + Homogentisate in the chloroplast. 4-hydroxyphenylpyruvate:oxygen oxidoreductase (hydroxylating,decarboxylating); 1.13.11.27, encoded by PDS1.

MetaCyc:gamma-glutamyl cycle
- H2O, water + Cys-Gly -> Glycine + Cysteine in the chloroplast. L-cysteinylglycine dipeptidase (EC 3.4.11.1, 3.4.11.2, 3.4.11.23, 3.4.13.-), encoded by AT4G30910 or LAP2. Imported from aragem model, gpr from Uniprot

MetaCyc:glutathione degradation
- H2O, water + Cys-Gly -> Glycine + Cysteine in the chloroplast. L-cysteinylglycine dipeptidase (EC 3.4.11.1, 3.4.11.2, 3.4.11.23, 3.4.13.-), encoded by AT4G30910 or LAP2. Imported from aragem model, gpr from Uniprot

MetaCyc:pyrimidine salvage pathway
- Guanosine triphosphate + Uridine -> Guanosine diphosphate + H+, proton + Uridine 5-phosphate in the chloroplast. GTP:uridine 5'-phosphotransferase (EC 2.7.1.48), encoded by UKL2 or UK/UPRT1. Imported from aragem model, gpr from Uniprot
- Diphosphate, Pyrophosphate + Uridine 5-phosphate <-> Uracil + 5-Phosphoribosyl 1-pyrophosphate in the chloroplast. UMP:diphosphate phospho-alpha-D-ribosyltransferase (EC 2.4.2.9), encoded by UPP.

MetaCyc:myo-inositol biosynthesis
- D-Glucose 6-phosphate -> 1D-myo-Inositol 3-phosphate in the chloroplast. 1D-myo-inositol-3-phosphate lyase (isomerizing) (EC 5.5.1.4), no gene assigned.
- H2O, water + 1D-myo-Inositol 3-phosphate -> Orthophosphate + 2 H+, proton + myo-Inositol in the chloroplast. 1D-myo-inositol 3-phosphate phosphohydrolase (EC 3.1.3.25), encoded by IMPL1 or IMPL2. Imported from aragem model, gpr from Uniprot

MetaCyc:guanosine deoxyribonucleotides de novo biosynthesis I
- Adenosine 5-triphosphate + H+, proton + dGDP -> Adenosine 5-diphosphate + dGTP in the chloroplast. ATP:dGDP phosphotransferase (EC 2.7.4.6), encoded by NDPK3 or NDPK2 or AT4G23900.

MetaCyc:methylglyoxal degradation I
- (R)-S-Lactoylglutathione <-> Glutathione + H+, proton + Methylglyoxal in the chloroplast. (R)-S-Lactoylglutathione methylglyoxal-lyase (isomerizing) (EC 4.4.1.5), encoded by AT1G67280.

MetaCyc:methylglyoxal degradation VIII
- (R)-S-Lactoylglutathione <-> Glutathione + H+, proton + Methylglyoxal in the chloroplast. (R)-S-Lactoylglutathione methylglyoxal-lyase (isomerizing) (EC 4.4.1.5), encoded by AT1G67280.

MetaCyc:glycine betaine biosynthesis III (plants)
- H2O, water + NAD+ + Betaine aldehyde <-> NADH + 2 H+, proton + Betaine in the chloroplast. p-cumic alcohol:NAD+ oxidoreductase (EC 1.2.1.8), encoded by ALDH10A8. Imported from aragem model, gpr from Uniprot

MetaCyc:hydroxymethylpyrimidine salvage
- Adenosine 5-triphosphate + H+, proton + 4-Amino-5-hydroxymethyl-2-methylpyrimidine -> Adenosine 5-diphosphate + 4-Amino-2-methyl-5-(phosphooxymethyl)pyrimidine in the chloroplast. ATP:4-amino-5-hydroxymethyl-2-methylpyrimidine 5-phosphotransferase (EC 2.7.1.49), encoded by TH1. Imported from aragem model, gpr from Uniprot
- Adenosine 5-triphosphate + 4-Amino-2-methyl-5-(phosphooxymethyl)pyrimidine -> Adenosine 5-diphosphate + 2 H+, proton + 4-Amino-5-hydroxymethyl-2-methylpyrimidine diphosphate in the chloroplast. ATP:4-amino-2-methyl-5-phosphomethylpyrimidine phosphotransferase (EC 2.7.4.7), encoded by A0A0B2SKQ5. Imported from aragem model, gpr from Uniprot

MetaCyc:4-amino-2-methyl-5-diphosphomethylpyrimidine biosynthesis I
- S-Adenosylmethionine + 5-Aminoimidazole ribonucleotide <-> Formate + L-Methionine + H+, proton + 5'-Deoxyadenosine + 4-Amino-2-methyl-5-(phosphooxymethyl)pyrimidine + CO in the chloroplast. 5-amino-1-(5-phospho-D-ribosyl)imidazole formate-lyase (decarboxylating, 4-amino-2-methyl-5-phosphomethylpyrimidine-forming) (EC 4.1.99.17), encoded by THIC.
- Adenosine 5-triphosphate + 4-Amino-2-methyl-5-(phosphooxymethyl)pyrimidine -> Adenosine 5-diphosphate + 2 H+, proton + 4-Amino-5-hydroxymethyl-2-methylpyrimidine diphosphate in the chloroplast. ATP:4-amino-2-methyl-5-phosphomethylpyrimidine phosphotransferase (EC 2.7.4.7), encoded by A0A0B2SKQ5. Imported from aragem model, gpr from Uniprot

MetaCyc:selenate reduction
- Adenosine 5-triphosphate + H+, proton + Selenate -> Diphosphate, Pyrophosphate + Adenylyl selenate in the chloroplast. ATP:selenate adenylyltransferase (EC 2.7.7.4), encoded by APS3 or APS4 or APS1 or APS2. Imported from aragem model, gpr from Uniprot

Carotenoid biosynthesis
- 7,9,7',9'-tetracis-Lycopene -> Lycopene in the chloroplast. 7,9,7',9'-tetracis-lycopene cis-trans-isomerase (EC 5.2.1.13), encoded by CRTISO. Imported from aragem model, gpr from Uniprot

MetaCyc:trans-lycopene biosynthesis II (oxygenic phototrophs and green sulfur bacteria)
- 7,9,7',9'-tetracis-Lycopene -> Lycopene in the chloroplast. 7,9,7',9'-tetracis-lycopene cis-trans-isomerase (EC 5.2.1.13), encoded by CRTISO. Imported from aragem model, gpr from Uniprot
- 9,15,9'-tricis-zeta-Carotene <-> 9,9'-dicis-zeta-Carotene in the chloroplast. 9,15,9'-tricis-zeta-carotene cis-trans-isomerase (EC 5.2.1.12), encoded by Z-ISO.

MetaCyc:nonaprenyl diphosphate biosynthesis I
- 3 H+, proton + 7 [PR0101] Isopentenyl_diphosphate + Geranyl_diphosphate -> 7 Diphosphate, Pyrophosphate + all-trans-Nonaprenyl diphosphate in the chloroplast. geranyl-diphosphate:isopentenyl-diphosphate transtransferase (adding 7 isopentenyl units) (EC 2.5.1.84), encoded by Os05g0582300 or Os12g0271700. Imported from aragem model, gpr from Uniprot

MetaCyc:nonaprenyl diphosphate biosynthesis II
- 3 H+, proton + 5 [PR0101] Isopentenyl_diphosphate + Geranylgeranyl_diphosphate -> 5 Diphosphate, Pyrophosphate + all-trans-Nonaprenyl diphosphate in the chloroplast. geranylgeranyl-diphosphate:isopentenyl-diphosphate transtransferase (adding 5 isopentenyl units; 2.5.1.85, encoded by SPS2 or SPS1.

MetaCyc:L-arginine degradation I (arginase pathway)
- H2O, water + L-Arginine <-> L-Ornithine + Urea in the chloroplast. L-arginine amidinohydrolase (EC 3.5.3.1), encoded by ARGAH2. Imported from aragem model, gpr from Uniprot
- alpha-Ketoglutarate, 2-Oxoglutarate + L-Ornithine + H+, proton <-> Glutamate + L-glutamic in the chloroplast. L-ornithine:2-oxo-acid aminotransferase (EC 2.6.1.13), encoded by GRMZM2G119583_T02.CDS or GRMZM2G119583_T01.CDS or GRMZM2G005973_T01.CDS. Evidence and GPR from Uniprot or BRENDA

MetaCyc:putrescine biosynthesis III
- H2O, water + L-Arginine <-> L-Ornithine + Urea in the chloroplast. L-arginine amidinohydrolase (EC 3.5.3.1), encoded by ARGAH2. Imported from aragem model, gpr from Uniprot

MetaCyc:salicylate biosynthesis I
- 2 H+, proton + Chorismate <-> Isochorismate in the chloroplast. chorismate hydroxymutase (EC 5.4.4.2), encoded by ICS2 or EDS16.

MetaCyc:salicylate biosynthesis II
- 2 H+, proton + Chorismate <-> Isochorismate in the chloroplast. chorismate hydroxymutase (EC 5.4.4.2), encoded by ICS2 or EDS16.

Salicylic acid biosynthesis
- 2 H+, proton + Chorismate <-> Isochorismate in the chloroplast. chorismate hydroxymutase (EC 5.4.4.2), encoded by ICS2 or EDS16.
- Isochorismate [chloroplast] -> Isochorismate [cytosol]. Isochorismate transporter, precursor for SA production, no gene assigned.

MetaCyc:trehalose biosynthesis I
- UDP-Glucose + D-Glucose 6-phosphate -> Uridine diphosphate + H+, proton + alpha,alpha'-Trehalose 6-phosphate in the chloroplast. UDP-glucose:D-glucose-6-phosphate 1-alpha-D-glucosyltransferase (EC 2.4.1.15), encoded by Potri.001G139500 or Potri.006G175500 or Potri.015G074000 or Potri.010G104500 or Potri.018G097700 or Potri.008G136500 or Potri.012G078500 or Potri.011G070900 or Potri.003G094500 or Potri.004G061500 or Potri.001G383600 or Potri.011G103900 or Potri.004G064600. Evidence and GPR from Uniprot or BRENDA
- H2O, water + alpha,alpha'-Trehalose 6-phosphate -> Orthophosphate + 2 H+, proton + alpha,alpha-Trehalose in the chloroplast. trehalose-6-phosphate phosphohydrolase (EC 3.1.3.12), encoded by A0AAN7RLJ0. Imported from aragem model, gpr from Uniprot

MetaCyc:pyrimidine nucleobases salvage I
- Diphosphate, Pyrophosphate + Uridine 5-phosphate <-> Uracil + 5-Phosphoribosyl 1-pyrophosphate in the chloroplast. UMP:diphosphate phospho-alpha-D-ribosyltransferase (EC 2.4.2.9), encoded by UPP.

MetaCyc:putrescine biosynthesis I
- L-Arginine -> CO2, carbon dioxide + Agmatine in the chloroplast. L-arginine carboxy-lyase (agmatine-forming) (EC 4.1.1.19), encoded by ADC2 or ADC1. Imported from aragem model, gpr from Uniprot
- H2O, water + Agmatine -> Urea + Putrescine in the chloroplast. agmatine amidinohydrolase (EC 3.5.3.11), encoded by ARGAH2. Imported from aragem model, gpr from Uniprot

MetaCyc:putrescine biosynthesis II
- L-Arginine -> CO2, carbon dioxide + Agmatine in the chloroplast. L-arginine carboxy-lyase (agmatine-forming) (EC 4.1.1.19), encoded by ADC2 or ADC1. Imported from aragem model, gpr from Uniprot

MetaCyc:acetyl-CoA biosynthesis from citrate
- Adenosine 5-triphosphate + CoA + Citrate -> Adenosine 5-diphosphate + Orthophosphate + [FA0705] CoA 2:0 [Acetyl coenzyme A] + Oxaloacetate in the chloroplast. acetyl-CoA:oxaloacetate C-acetyltransferase [(pro-S)-carboxymethyl-forming, ADP-phosphorylating] (EC 2.3.3.8), no gene assigned. Imported from aragem model, gpr from Uniprot

MetaCyc:sulfite oxidation IV (sulfite oxidase)
- H2O, water + O2, oxygen + Sulfite -> Hydrogen peroxide + Sulfate in the chloroplast. sulfite:oxygen oxidoreductase (EC 1.8.3.1), no gene assigned. Imported from aragem model, gpr from Uniprot

MetaCyc:1D-myo-inositol hexakisphosphate biosynthesis III (Spirodela polyrrhiza)
- D-Glucose 6-phosphate -> 1D-myo-Inositol 3-phosphate in the chloroplast. 1D-myo-inositol-3-phosphate lyase (isomerizing) (EC 5.5.1.4), no gene assigned.
- Adenosine 5-triphosphate + H+, proton + myo-Inositol -> Adenosine 5-diphosphate + 1D-myo-Inositol 3-phosphate in the chloroplast. ATP:1D-myo-inositol 3-phosphotransferase; (EC 2.7.1.64), encoded by unknown gene. Evidence and GPR from Uniprot or BRENDA

MetaCyc:pyrimidine deoxyribonucleosides salvage
- H2O, water + H+, proton + Deoxycytidine -> Ammonia + Deoxyuridine in the chloroplast. deoxycytidine aminohydrolase (EC 3.5.4.5), encoded by Potri.006G150600 or Potri.018G066400. Evidence and GPR from Uniprot or BRENDA
- Adenosine 5-triphosphate + H+, proton + Deoxyuridine -> Adenosine 5-diphosphate + dUMP in the chloroplast. ATP:deoxyuridine 5'-phosphotransferase (EC 2.7.1.145, 2.7.1.21), no gene assigned. Imported from aragem model, gpr from Uniprot

Benzoate degradation
- NAD+ + CoA + Acetaldehyde <-> NADH + [FA0705] CoA 2:0 [Acetyl coenzyme A] + H+, proton in the chloroplast. acetaldehyde:NAD+ oxidoreductase (CoA-acetylating) (EC 1.2.1.10), no gene assigned. Imported from aragem model, gpr from Uniprot

Degradation of aromatic compounds
- NAD+ + CoA + Acetaldehyde <-> NADH + [FA0705] CoA 2:0 [Acetyl coenzyme A] + H+, proton in the chloroplast. acetaldehyde:NAD+ oxidoreductase (CoA-acetylating) (EC 1.2.1.10), no gene assigned. Imported from aragem model, gpr from Uniprot

Dioxin degradation
- NAD+ + CoA + Acetaldehyde <-> NADH + [FA0705] CoA 2:0 [Acetyl coenzyme A] + H+, proton in the chloroplast. acetaldehyde:NAD+ oxidoreductase (CoA-acetylating) (EC 1.2.1.10), no gene assigned. Imported from aragem model, gpr from Uniprot

Xylene degradation
- NAD+ + CoA + Acetaldehyde <-> NADH + [FA0705] CoA 2:0 [Acetyl coenzyme A] + H+, proton in the chloroplast. acetaldehyde:NAD+ oxidoreductase (CoA-acetylating) (EC 1.2.1.10), no gene assigned. Imported from aragem model, gpr from Uniprot

Ascorbate and aldarate metabolism
- 2 Glutathione + Dehydroascorbate -> Ascorbate + Glutathione disulfide in the chloroplast. glutathione:dehydroascorbate oxidoreductase (EC 1.8.5.1), encoded by DHAR3. Imported from aragem model, gpr from Uniprot
- O2, oxygen + 2 Ascorbate -> 2 H2O, water + 2 Dehydroascorbate in the chloroplast. L-ascorbate:oxygen oxidoreductase (EC 1.10.3.3), no gene assigned. Imported from aragem model, gpr from Uniprot

MetaCyc:L-glutamate degradation I
- H2O, water + NAD+ + Glutamate <-> NADH + Ammonia + alpha-Ketoglutarate, 2-Oxoglutarate + H+, proton in the chloroplast. L-glutamate:NAD+ oxidoreductase (deaminating) (EC 1.4.1.14, 1.4.1.2, 1.4.1.3), encoded by GLT1. Imported from aragem model, gpr from Uniprot

MetaCyc:phytochromobilin biosynthesis
- 3 O2, oxygen + 8 H+, proton + 6 Reduced ferredoxin + Heme -> 3 H2O, water + 6 Oxidized ferredoxin + Fe2+ + CO + Biliverdin in the chloroplast. protoheme,reduced ferredoxin:oxygen oxidoreductase (alpha-methene-oxidizing, hydroxylating) (EC 1.14.15.20), encoded by A0ABD1G529 or A0ABD1G539 or A0ABD1G567. Imported from aragem model, gpr from Uniprot
- 4 H+, proton + 2 Reduced ferredoxin + Biliverdin -> 2 Oxidized ferredoxin + (3Z)-Phytochromobilin in the chloroplast. (3Z)-phytochromobilin:ferredoxin oxidoreductase (EC 1.3.7.4), encoded by HY2. Evidence and GPR from Uniprot or BRENDA

Tryptophan metabolism
- [FA0705] CoA 2:0 [Acetyl coenzyme A] + Serotonin -> CoA + N-Acetylserotonin in the chloroplast. acetyl-CoA:aralkylamine N-acetyltransferase (EC 2.3.1.87), encoded by NSI or AT1G26220. Imported from aragem model, gpr from Uniprot

MetaCyc:monoterpene biosynthesis
- Geranyl_diphosphate -> Diphosphate, Pyrophosphate + (S)-Limonene in the chloroplast. geranyl-diphosphate diphosphate-lyase [cyclizing; (4S)-limonene-forming] (EC 4.2.3.16), encoded by A0A1D6LTV0. Imported from aragem model, gpr from Uniprot

Monoterpenoid biosynthesis
- Geranyl_diphosphate -> Diphosphate, Pyrophosphate + (S)-Limonene in the chloroplast. geranyl-diphosphate diphosphate-lyase [cyclizing; (4S)-limonene-forming] (EC 4.2.3.16), encoded by A0A1D6LTV0. Imported from aragem model, gpr from Uniprot
- H2O, water + Geranyl_diphosphate -> Diphosphate, Pyrophosphate + (+)-Linalool in the chloroplast. geranyl-diphosphate diphosphate-lyase [(3S)-linalool-forming] (EC 4.2.3.25), encoded by TPS14. Evidence and GPR from Uniprot or BRENDA

MetaCyc:ent-kaurene biosynthesis I
- ent-Copalyl diphosphate -> Diphosphate, Pyrophosphate + 3 H+, proton + ent-Kaurene in the chloroplast. ent-copalyl-diphosphate diphosphate-lyase (EC 4.2.3.19), encoded by GA2. Imported from aragem model, gpr from Uniprot
- 3 H+, proton + Geranylgeranyl_diphosphate -> ent-Copalyl diphosphate in the chloroplast. ent-copalyl-diphosphate lyase (EC 5.5.1.13), encoded by GA1. Imported from aragem model, gpr from Uniprot

MetaCyc:D-serine degradation
- Dehydroalanine -> 2-Iminopropanoate in the chloroplast. R11100 (EC 4.1.99.1, 4.1.99.2, 4.3.1.17, 4.3.3.8), encoded by P25306. Evidence and GPR from Uniprot or BRENDA
- H2O, water + 2-Iminopropanoate -> Ammonia + Pyruvate in the chloroplast. 2-iminopropanoate aminohydrolase (EC 3.5.99.10, 4.1.99.1, 4.1.99.2, 4.3.1.17), encoded by P25306. Evidence and GPR from Uniprot or BRENDA

MetaCyc:NADH repair (eukaryotes)
- Adenosine 5-triphosphate + (6S)-6beta-Hydroxy-1,4,5,6-tetrahydronicotinamide-adenine dinucleotide -> NADH + Adenosine 5-diphosphate + Orthophosphate + 3 H+, proton in the chloroplast. (6S)-6beta-hydroxy-1,4,5,6-tetrahydronicotinamide-adenine dinucleotide hydro-lyase (ATP-hydrolysing, NADH-forming) (EC 4.2.1.93), encoded by AT5G19150. Evidence and GPR from Uniprot or BRENDA

MetaCyc:NADPH repair (eukaryotes)
- Adenosine 5-triphosphate + (6S)-6beta-Hydroxy-1,4,5,6-tetrahydronicotinamide-adenine dinucleotide phosphate -> NADPH + Adenosine 5-diphosphate + Orthophosphate + H+, proton in the chloroplast. (6S)-6beta-hydroxy-1,4,5,6-tetrahydronicotinamide-adenine-dinucleotide-phosphate hydro-lyase (ATP-hydrolysing; NADPH-forming) (EC 4.2.1.93), encoded by AT5G19150. Evidence and GPR from Uniprot or BRENDA

MetaCyc:L-methionine degradation I (to L-homocysteine)
- H2O, water + Adenosine 5-triphosphate + L-Methionine -> Orthophosphate + Diphosphate, Pyrophosphate + S-Adenosylmethionine in the chloroplast. ATP:L-methionine S-adenosyltransferase (EC 2.5.1.6), encoded by GRMZM2G120302_T02.CDS or GRMZM2G120302_T01.CDS. Evidence and GPR from Uniprot or BRENDA
- H2O, water + Adenosylhomocysteine -> Homocysteine + Adenosine in the chloroplast. S-adenosyl-L-homocysteine hydrolase (EC 3.13.2.1), encoded by Potri.001G320500 or Potri.017G059400. Evidence and GPR from Uniprot or BRENDA

MetaCyc:S-adenosyl-L-methionine biosynthesis
- H2O, water + Adenosine 5-triphosphate + L-Methionine -> Orthophosphate + Diphosphate, Pyrophosphate + S-Adenosylmethionine in the chloroplast. ATP:L-methionine S-adenosyltransferase (EC 2.5.1.6), encoded by GRMZM2G120302_T02.CDS or GRMZM2G120302_T01.CDS. Evidence and GPR from Uniprot or BRENDA

MetaCyc:ethene biosynthesis I (plants)
- H2O, water + Adenosine 5-triphosphate + L-Methionine -> Orthophosphate + Diphosphate, Pyrophosphate + S-Adenosylmethionine in the chloroplast. ATP:L-methionine S-adenosyltransferase (EC 2.5.1.6), encoded by GRMZM2G120302_T02.CDS or GRMZM2G120302_T01.CDS. Evidence and GPR from Uniprot or BRENDA

MetaCyc:adenine and adenosine salvage VI
- Adenosine 5-triphosphate + Adenosine -> Adenosine 5-diphosphate + Adenosine 5-monophosphate + H+, proton in the chloroplast. ATP:adenosine 5'-phosphotransferase (EC 2.7.1.20), encoded by GRMZM2G144245_T01.CDS or GRMZM2G051842_T01.CDS or GRMZM2G171400_T01.CDS or GRMZM2G473104_T01.CDS or GRMZM2G072091_T01.CDS or GRMZM2G121128_T01.CDS or GRMZM2G051842_T02.CDS. Evidence and GPR from Uniprot or BRENDA

MetaCyc:UTP and CTP dephosphorylation I
- H2O, water + Cytidine 5-monophosphate -> Orthophosphate + Cytidine in the chloroplast. cytidine-5'-monophosphate phosphohydrolase (EC 3.1.3.5, 3.1.3.91), encoded by GRMZM2G044819_T01.CDS or GRMZM2G044819_T02.CDS or GRMZM2G044819_T03.CDS. Evidence and GPR from Uniprot or BRENDA
- H2O, water + Uridine 5-phosphate -> Orthophosphate + Uridine in the chloroplast. uridine 5'-monophosphate phosphohydrolase (EC 3.1.3.5), encoded by GRMZM2G044819_T01.CDS or GRMZM2G044819_T02.CDS or GRMZM2G044819_T03.CDS. Evidence and GPR from Uniprot or BRENDA

MetaCyc:adenosine nucleotides degradation I
- H2O, water + Adenosine 5-monophosphate + H+, proton -> Ammonia + Inosine 5-Monophosphate in the chloroplast. AMP aminohydrolase (EC 3.5.4.17, 3.5.4.6), encoded by Potri.006G102000 or Potri.016G119300 or Potri.010G034800. Evidence and GPR from Uniprot or BRENDA
- H2O, water + NAD+ + H+, proton + Inosine 5-Monophosphate <-> NADH + Xanthosine 5'-phosphate in the chloroplast. IMP:NAD+ oxidoreductase (EC 1.1.1.205), encoded by GRMZM2G035042_T01.CDS. Evidence and GPR from Uniprot or BRENDA

MetaCyc:guanosine nucleotides degradation I
- H2O, water + GMP -> Orthophosphate + 2 H+, proton + Guanosine in the chloroplast. guanosine 5'-monophosphate phosphohydrolase (EC 3.1.3.5), encoded by GRMZM2G044819_T01.CDS or GRMZM2G044819_T02.CDS or GRMZM2G044819_T03.CDS. Evidence and GPR from Uniprot or BRENDA

MetaCyc:guanosine nucleotides degradation II
- H2O, water + GMP -> Orthophosphate + 2 H+, proton + Guanosine in the chloroplast. guanosine 5'-monophosphate phosphohydrolase (EC 3.1.3.5), encoded by GRMZM2G044819_T01.CDS or GRMZM2G044819_T02.CDS or GRMZM2G044819_T03.CDS. Evidence and GPR from Uniprot or BRENDA

MetaCyc:hexaprenyl diphosphate biosynthesis
- 3 H+, proton + 3 [PR0101] Isopentenyl_diphosphate + [PR010301] trans_trans-Farnesyl_diphosphate -> 3 Diphosphate, Pyrophosphate + all-trans-Hexaprenyl diphosphate in the chloroplast. (2E,6E)-farnesyl-diphosphate:isopentenyl-diphosphate farnesyltranstransferase (adding 3 isopentenyl units) (EC 2.5.1.83), encoded by GRMZM2G112728_T05.CDS or GRMZM2G163809_T05.CDS or GRMZM2G112728_T03.CDS or GRMZM2G115077_T01.CDS or GRMZM2G112728_T01.CDS or GRMZM2G163809_T03.CDS or GRMZM2G163809_T06.CDS or GRMZM2G112728_T06.CDS or GRMZM2G112728_T04.CDS or GRMZM2G163809_T04.CDS or GRMZM2G112728_T02.CDS or GRMZM2G163809_T01.CDS or GRMZM2G163809_T02.CDS. Evidence and GPR from Uniprot or BRENDA

MetaCyc:heptaprenyl diphosphate biosynthesis
- 3 H+, proton + 4 [PR0101] Isopentenyl_diphosphate + [PR010301] trans_trans-Farnesyl_diphosphate -> 4 Diphosphate, Pyrophosphate + all-trans-Heptaprenyl diphosphate in the chloroplast. (2E,6E)-farnesyl-diphosphate:isopentenyl-diphosphate farnesyltranstransferase (adding 4 isopentenyl units) (EC 2.5.1.30), encoded by GRMZM2G112728_T05.CDS or GRMZM2G163809_T05.CDS or GRMZM2G112728_T03.CDS or GRMZM2G115077_T01.CDS or GRMZM2G112728_T01.CDS or GRMZM2G163809_T03.CDS or GRMZM2G163809_T06.CDS or GRMZM2G112728_T06.CDS or GRMZM2G112728_T04.CDS or GRMZM2G163809_T04.CDS or GRMZM2G112728_T02.CDS or GRMZM2G163809_T01.CDS or GRMZM2G163809_T02.CDS. Evidence and GPR from Uniprot or BRENDA

MetaCyc:plastoquinol-9 biosynthesis I
- O2, oxygen + 3-(4-Hydroxyphenyl)pyruvate -> CO2, carbon dioxide + Homogentisate in the chloroplast. 4-hydroxyphenylpyruvate:oxygen oxidoreductase (hydroxylating,decarboxylating); 1.13.11.27, encoded by PDS1.

MetaCyc:octaprenyl diphosphate biosynthesis
- 3 H+, proton + 5 [PR0101] Isopentenyl_diphosphate + [PR010301] trans_trans-Farnesyl_diphosphate -> 5 Diphosphate, Pyrophosphate + all-trans-Octaprenyl diphosphate in the chloroplast. (2E,6E)-farnesyl-diphosphate:isopentenyl-diphosphate farnesyltranstransferase (adding 5 isopentenyl units) (EC 2.5.1.90), encoded by GRMZM2G112728_T05.CDS or GRMZM2G163809_T05.CDS or GRMZM2G112728_T03.CDS or GRMZM2G115077_T01.CDS or GRMZM2G112728_T01.CDS or GRMZM2G163809_T03.CDS or GRMZM2G163809_T06.CDS or GRMZM2G112728_T06.CDS or GRMZM2G112728_T04.CDS or GRMZM2G163809_T04.CDS or GRMZM2G112728_T02.CDS or GRMZM2G163809_T01.CDS or GRMZM2G163809_T02.CDS. Evidence and GPR from Uniprot or BRENDA

MetaCyc:pyrimidine deoxyribonucleotides dephosphorylation
- H2O, water + H+, proton + dUTP -> Diphosphate, Pyrophosphate + dUMP in the chloroplast. dUTP nucleotidohydrolase (EC 3.6.1.23), encoded by unknown gene. Evidence and GPR from Uniprot or BRENDA

MetaCyc:pyrimidine ribonucleosides salvage II
- H2O, water + H+, proton + Cytidine -> Ammonia + Uridine in the chloroplast. cytidine aminohydrolase (EC 3.5.4.5), encoded by Potri.006G150600 or Potri.018G066400. Evidence and GPR from Uniprot or BRENDA

MetaCyc:urea degradation II
- H2O, water + 2 H+, proton + Urea -> CO2, carbon dioxide + 2 Ammonia in the chloroplast. urea amidohydrolase (EC 3.5.1.5), encoded by Potri.008G177900. Evidence and GPR from Uniprot or BRENDA

MetaCyc:pseudouridine degradation
- Adenosine 5-triphosphate + H+, proton + Pseudouridine -> Adenosine 5-diphosphate + Pseudouridine 5'-phosphate in the chloroplast. ATP:pseudouridine 5'-phosphotransferase (EC 2.7.1.83), encoded by Potri.004G151600 or Potri.004G152100. Evidence and GPR from Uniprot or BRENDA
- 2 H+, proton + Uracil + D-Ribose 5-phosphate <-> H2O, water + Pseudouridine 5'-phosphate in the chloroplast. uracil hydro-lyase (adding D-ribose 5-phosphate;pseudouridine-5'-phosphate-forming) (EC 4.2.1.70), encoded by Potri.013G154200 or Potri.009G048600 or Potri.002G014366 or Potri.005G199300 or Potri.002G014432 or Potri.005G247000 or Potri.001G254001. Evidence and GPR from Uniprot or BRENDA

MetaCyc:GDP-L-fucose biosynthesis I (from GDP-D-mannose)
- GDP-mannose -> H2O, water + GDP-4-dehydro-6-deoxy-D-mannose in the chloroplast. GDP-alpha-D-mannose 4,6-hydro-lyase (GDP-4-dehydro-alpha-D-rhamnose-forming); (EC 4.2.1.47), encoded by Potri.005G116200 or Potri.007G013900 or GMD1. Evidence and GPR from Uniprot or BRENDA

MetaCyc:L-asparagine degradation I
- H2O, water + L-Asparagine -> Ammonia + Aspartate in the chloroplast. L-asparagine amidohydrolase (EC 3.5.1.1, 3.5.1.38, 3.5.5.4), encoded by Potri.004G199600 or Potri.006G207700 or Potri.009G161001 or Potri.016G074200 or Potri.002G122900 or Potri.014G080600 or Potri.012G063400 or Potri.014G022900. Evidence and GPR from Uniprot or BRENDA

MetaCyc:guanine and guanosine salvage III
- Adenosine 5-triphosphate + H+, proton + Guanosine -> Adenosine 5-diphosphate + GMP in the chloroplast. ATP:guanosine 5'-phosphotransferase (EC 2.7.1.73), no gene assigned. Evidence and GPR from Uniprot or BRENDA

MetaCyc:4-aminobutanoate degradation I
- H2O, water + NAD+ + Succinate semialdehyde -> NADH + H+, proton + Succinate in the chloroplast. succinate-semialdehyde:NAD+ oxidoreductase (EC 1.2.1.16, 1.2.1.24), encoded by Potri.016G102000 or Potri.010G174000 or Potri.008G081900. Evidence and GPR from Uniprot or BRENDA
- alpha-Ketoglutarate, 2-Oxoglutarate + H+, proton + 4-Aminobutanoate <-> Glutamate + Succinate semialdehyde in the chloroplast. 4-aminobutanoate:2-oxoglutarate aminotransferase (EC 2.6.1.19), encoded by Potri.016G018500 or Potri.006G020900. Evidence and GPR from Uniprot or BRENDA

MetaCyc:4-aminobutanoate degradation IV
- H2O, water + NAD+ + Succinate semialdehyde -> NADH + H+, proton + Succinate in the chloroplast. succinate-semialdehyde:NAD+ oxidoreductase (EC 1.2.1.16, 1.2.1.24), encoded by Potri.016G102000 or Potri.010G174000 or Potri.008G081900. Evidence and GPR from Uniprot or BRENDA

Tyrosine metabolism
- H2O, water + NAD+ + Succinate semialdehyde -> NADH + H+, proton + Succinate in the chloroplast. succinate-semialdehyde:NAD+ oxidoreductase (EC 1.2.1.16, 1.2.1.24), encoded by Potri.016G102000 or Potri.010G174000 or Potri.008G081900. Evidence and GPR from Uniprot or BRENDA

MetaCyc:cyanide degradation
- Cysteine + Hydrogen cyanide <-> H+, proton + Hydrosulfide + 3-Cyano-L-alanine in the chloroplast. L-cysteine hydrogen-sulfide-lyase (adding HCN) (EC 4.4.1.9), encoded by Potri.002G160800 or Potri.014G086300. Evidence and GPR from Uniprot or BRENDA

MetaCyc:cyanide detoxification I
- Cysteine + Hydrogen cyanide <-> H+, proton + Hydrosulfide + 3-Cyano-L-alanine in the chloroplast. L-cysteine hydrogen-sulfide-lyase (adding HCN) (EC 4.4.1.9), encoded by Potri.002G160800 or Potri.014G086300. Evidence and GPR from Uniprot or BRENDA
- H2O, water + 3-Cyano-L-alanine -> L-Asparagine in the chloroplast. L-asparagine hydro-lyase (3-cyanoalanine-forming) (EC 3.5.5.4, 4.2.1.65), encoded by Potri.004G199600 or Potri.006G207700 or Potri.009G161001 or Potri.016G074200. Evidence and GPR from Uniprot or BRENDA

MetaCyc:D-mannose degradation I
- 2 H+, proton + D-Mannose 6-phosphate <-> D-Fructose 6-phosphate in the chloroplast. D-mannose-6-phosphate aldose-ketose-isomerase (EC 5.3.1.8), encoded by Potri.004G099100 or Potri.017G115500. Evidence and GPR from Uniprot or BRENDA

MetaCyc:mannitol biosynthesis
- 2 H+, proton + D-Mannose 6-phosphate <-> D-Fructose 6-phosphate in the chloroplast. D-mannose-6-phosphate aldose-ketose-isomerase (EC 5.3.1.8), encoded by Potri.004G099100 or Potri.017G115500. Evidence and GPR from Uniprot or BRENDA

MetaCyc:mannitol degradation II
- 2 H+, proton + D-Mannose 6-phosphate <-> D-Fructose 6-phosphate in the chloroplast. D-mannose-6-phosphate aldose-ketose-isomerase (EC 5.3.1.8), encoded by Potri.004G099100 or Potri.017G115500. Evidence and GPR from Uniprot or BRENDA

MetaCyc:glycerol degradation I
- Adenosine 5-triphosphate + Glycerol <-> Adenosine 5-diphosphate + H+, proton + sn-Glycerol 3-phosphate in the chloroplast. ATP:glycerol 3-phosphotransferase (EC 2.7.1.30), encoded by Potri.009G122300 or Potri.003G030900. Evidence and GPR from Uniprot or BRENDA

MetaCyc:L-serine biosynthesis II
- Pyruvate + Serine + H+, proton <-> L-Alanine + Hydroxypyruvate in the chloroplast. L-serine:pyruvate aminotransferase (EC 2.6.1.51), encoded by Potri.001G253300 or Potri.009G047700. Evidence and GPR from Uniprot or BRENDA

MetaCyc:glycine biosynthesis
- L-Threonine <-> Glycine + Acetaldehyde in the chloroplast. L-threonine acetaldehyde-lyase (glycine-forming) (EC 4.1.2.48, 4.1.2.5), encoded by Potri.013G046400 or Potri.019G018500. Evidence and GPR from Uniprot or BRENDA